One subsystem of 174.80 (emmamglass/PATHGENN), a genome-scale metabolic model of Leptospira borgpetersenii: 15 reactions and 16 genes.
The model file names no subsystems; reactions are grouped by the subsystem or pathway that their identifiers have in BiGG, VMH, KEGG or MetaCyc, so a group may be only a fragment of its pathway.
Identifiers like lbl:LBL_4110 are KEGG genes, often of other species, which seem to stand in for this genome's matching genes.

- CTP + D-Tagatose 6-phosphate <=> CDP + D-Tagatose 1,6-biphosphate + H+ in the cytosol. CTP:D-Tagatose 6-phosphate 1-phosphotransferase (EC 2.7.1.11), encoded by lbl:LBL_4110.
- ITP + D-Tagatose 6-phosphate <=> IDP + H+ + D-Tagatose 1,6-biphosphate in the cytosol. ITP:D-Tagatose 6-phosphate 1-phosphotransferase (EC 2.7.1.11), encoded by lbl:LBL_4110.
- UTP + D-Tagatose 6-phosphate <=> UDP + H+ + D-Tagatose 1,6-biphosphate in the cytosol. UTP:D-Tagatose 6-phosphate 1-phosphotransferase (EC 2.7.1.11), encoded by lbl:LBL_4110.
- ATP + D-Tagatose 6-phosphate <=> ADP + H+ + D-Tagatose 1,6-biphosphate in the cytosol. ATP:D-tagatose-6-phosphate 1-phosphotransferase (EC 2.7.1.11, 2.7.1.144, 2.7.1.56), encoded by lbl:LBL_4110.
- UDP-glucose <=> UDP-galactose in the cytosol. 4-epimerase (EC 5.1.3.2), encoded by macr:BHM04_11820 or lbj:LBJ_0407 or lbj:LBJ_2956 or tig:THII_0054 or ant:Arnit_2552 or ant:Arnit_2555 or lis:LIL_12325 or lmay:DPV73_15830 or tcb:TCARB_0883 or ebs:ECTOBSL9_2781.
- Manninotriose + H2O <=> Galactose + Melibiose in the cytosol. Manninotriose Galactohydrolase (EC 3.2.1.22), encoded by lbj:LBJ_2282.
- Galactose + ATP <=> D-Galactose 1-phosphate + ADP + H+ in the cytosol. ATP:D-galactose 1-phosphotransferase (EC 2.7.1.6), encoded by lbj:LBJ_0599.
- Galactosylglycerol + H2O <=> Glycerol + Galactose in the cytosol. Galactosylglycerol Galactohydrolase (EC 3.2.1.22), encoded by lbj:LBJ_2282.
- Melibiitol + H2O <=> Sorbitol + Galactose in the cytosol. Melibiitol Galactohydrolase (EC 3.2.1.22), encoded by lbj:LBJ_2282.
- Epimelibiose + H2O <=> D-Mannose + Galactose in the cytosol. Epimelibiose Galactohydrolase (EC 3.2.1.22), encoded by lbj:LBJ_2282.
- Galactinol + H2O <=> Galactose + L-Inositol in the cytosol. 3-O-Alpha-D-Galactosyl-1D-Myo-Inositol Galactohydrolase (EC 3.2.1.22), encoded by lbj:LBJ_2282.
- Melibiose + H2O <=> alpha-D-Galactose + ALPHA-D-GLUCOSE in the cytosol. Melibiose Galactohydrolase (EC 3.2.1.22), encoded by lbj:LBJ_2282.
- Melitose + H2O <=> Sucrose + alpha-D-Galactose in the cytosol. R06070 (EC 3.2.1.-, 3.2.1.22), encoded by lbj:LBJ_2282.
- Sucrose + H2O <=> D-Fructose + ALPHA-D-GLUCOSE in the cytosol. Sucrose Alpha-Glucohydrolase (EC 3.2.1.10, 3.2.1.20, 3.2.1.26), encoded by acm:AciX9_0202 or lbj:LBJ_0964 or dco:SAMEA4475696_1400.
- Stachyose + H2O <=> Melitose + alpha-D-Galactose in the cytosol. R03634 (EC 3.2.1.22), encoded by lbj:LBJ_2282.

Genes: lbl:LBL_4110, acm:AciX9_0202, lbj:LBJ_0964, dco:SAMEA4475696_1400, macr:BHM04_11820, lbj:LBJ_0407, lbj:LBJ_2956, tig:THII_0054, ant:Arnit_2552, ant:Arnit_2555, lis:LIL_12325, lmay:DPV73_15830, tcb:TCARB_0883, ebs:ECTOBSL9_2781, lbj:LBJ_0599, lbj:LBJ_2282

Subsystem: Galactose metabolism